FNED7-bin-1 (celawson87/reverseEcology): Porphyrin and chlorophyll metabolism
Organism: an organism or community that the file does not name
4 reactions and 4 genes.
The model file names no subsystems; reactions are grouped by the subsystem or pathway that their identifiers have in BiGG, VMH, KEGG or MetaCyc, so a group may be only a fragment of its pathway.

1. L-Glutamate:tRNA(Glu) ligase (AMP-forming) (rxn06937_c), EC 6.1.1.17, 6.1.1.24
   ATP + L-Glutamate + tRNA-Glu -> PPi + AMP + H+ + L-Glutamyl-tRNA-Glu  (cytosol)
   Genes: FNED7-bin-1_CDS_2989

2. (S)-4-Amino-5-oxopentanoate 4,5-aminomutase (rxn01629_c), EC 5.4.3.8
   5-Aminolevulinate <-> L-Glutamate1-semialdehyde  (cytosol)
   Genes: FNED7-bin-1_CDS_2925

3. protoheme IX farnesyltransferase (rxn08707_c), EC 2.5.1.-
   H2O + Heme + Farnesyldiphosphate <-> PPi + H+ + hemeO  (cytosol)
   Genes: FNED7-bin-1_CDS_1847

4. Coproporphyrinogen:oxygen oxidoreductase(decarboxylating) (rxn02303_c), EC 1.3.3.3
   O2 + 2 H+ + CoproporphyrinogenIII <-> 2 H2O + 2 CO2 + ProtoporphyrinogenIX  (cytosol)
   Genes: FNED7-bin-1_CDS_2998